Clostridium_paraputrificum (ChildrenGutMicrobialGEMs): Glycerolipid metabolism
Organism: Clostridium paraputrificum
4 reactions.

reaction | equation | compartment | EC | gene rule | PMID
Glycerol:NAD+ oxidoreductase | NAD + Glycerol <=> H+ + NADH + Glycerone | cytosol | 1.1.1.6 | - | -
Glycerol:NAD+ oxidoreductase | NAD + Glycerol <=> H+ + NADH + D-Glyceraldehyde | cytosol | 1.1.1.- | - | -
D-Glyceraldehyde:NAD+ oxidoreductase | H2O + NAD + D-Glyceraldehyde => 2 H+ + NADH + Glycerate | cytosol | 1.2.1.3 | - | -
ATP:glycerol 3-phosphotransferase | ATP + Glycerol <=> ADP + Glycerol-3-phosphate | cytosol | 2.7.1.30 | - | -